beta-Alanine metabolism in Kocuria palustris
Subsystem of KBase model GCF_001275345.1, a genome-scale metabolic model of Kocuria palustris. It holds 4 reactions and 7 genes.
The model file names no subsystems; reactions are grouped by the subsystem or pathway that their identifiers have in BiGG, VMH, KEGG or MetaCyc, so a group may be only a fragment of its pathway.

1. 3-Hydroxypropionyl-CoA hydro-lyase (rxn02181_c0), EC 4.2.1.116, 4.2.1.17
   3-Hydroxypropanoyl-CoA <-> H2O + Acrylyl-CoA  (cytosol)
   Genes: KPaMU14_RS03885 and KPaMU14_RS03140

2. L-aspartate 1-carboxy-lyase (beta-alanine-forming) (rxn00346_c0), EC 4.1.1.11, 4.1.1.15
   L-Aspartate + H+ -> CO2 + beta-Alanine  (cytosol)
   Genes: KPaMU14_RS10745

3. 3-aminopropanal:NAD+ oxidoreductase (rxn00653_c0), EC 1.2.1.-, 1.2.1.19, 1.2.1.3
   NADH + 2 H+ + beta-Alanine <-> H2O + NAD + 3-Aminopropanal  (cytosol)
   Genes: KPaMU14_RS05310 and KPaMU14_RS06560 and KPaMU14_RS08910 and KPaMU14_RS05370

4. (R)-Pantoate:beta-alanine ligase (AMP-forming) (rxn01791_c0), EC 6.3.2.1
   ATP + beta-Alanine + Pantoate -> PPi + AMP + 2 H+ + PAN  (cytosol)